One subsystem of AGORA2 Moraxella catarrhalis BC7, a genome-scale metabolic model of Moraxella catarrhalis BC7, version 2.01: 17 reactions and 16 genes.
Reactions are grouped by the subsystem they have in other AGORA2 strains.

1. 1-Pyrroline-4-hydroxy-2-carboxylate aminohydrolase (decyclizing), EC 3.5.4.22
   1-Pyrroline-4-hydroxy-2-carboxylate + Water + proton <=> 2,5-Dioxopentanoate + Ammonium  (cytoplasm)
   Genes: E9S_RS01580

2. 5-deoxyadenosine nuclosidase
   5-Deoxyadenosine + Water => 5-deoxyribose + Adenine  (cytoplasm)

3. Arginine deiminase, EC 3.5.3.6
   L-arginine + Water => L-citrulline + Ammonium  (cytoplasm)

4. Arginine racemase
   L-arginine <=> D-arginine  (cytoplasm)
   Genes: E9S_RS06395

5. Carbamate kinase, EC 2.7.2.2
   ATP + Carbon dioxide + Ammonium <=> ADP + Carbamoyl phosphate + 2 proton  (cytoplasm)

6. N-acetylornithine carbamoyltransferase, EC 2.1.3.9
   N(2)-acetyl-L-ornithine + Carbamoyl phosphate => N-Acetyl-L-citrulline + hydrogenphosphate  (cytoplasm)
   Genes: WP_003669188.1 or E9S_RS02340

7. Creatinine iminohydrolase
   creatinine + Water + proton <=> N-Methylhydantoin + Ammonium  (cytoplasm)
   Genes: E9S_RS01540 or WP_003657629.1 or E9S_RS07170

8. L-Erythro-4-Hydroxyglutamate:2-Oxoglutarate Aminotransferase, EC 2.6.1.1
   2-Oxoglutarate + erythro-4-hydroxy-L-glutamate(1-) => 4-hydroxy-2-oxoglutarate(2-) + L-glutamate  (cytoplasm)
   Genes: E9S_RS03780

9. gamma-glutamyl-gamma aminobutyric acid dehydrogenase, EC 1.2.1.-
   gamma-glutamyl-gamma-butyraldehyde + Water + Nicotinamide adenine dinucleotide phosphate <=> gamma-glutamyl-gamma aminobutyric acid + 2 proton + Nicotinamide adenine dinucleotide phosphate - reduced  (cytoplasm)
   Genes: E9S_RS08425 or asd

10. gamma-glutamyl-gamma-aminobutyric acid hydrolase, EC 3.5.1.94
   gamma-glutamyl-gamma aminobutyric acid + Water => 4-Aminobutanoate + L-glutamate  (cytoplasm)
   Genes: WP_003669199.1

11. Gamma-glutamyl-gamma aminobutyric acid dehydrogenase, NAD, EC 1.2.1.-
   gamma-glutamyl-gamma-butyraldehyde + Water + Nicotinamide adenine dinucleotide <=> gamma-glutamyl-gamma aminobutyric acid + 2 proton + Nicotinamide adenine dinucleotide - reduced  (cytoplasm)
   Genes: E9S_RS08425 or asd

12. Glutathionylspermidine synthetase, EC 6.3.1.8
   ATP + Reduced glutathione + Spermidine => ADP + Glutathionylspermidine + proton + hydrogenphosphate  (cytoplasm)
   Genes: WP_003668745.1

13. ornithine transaminase, EC 2.6.1.13
   2-Oxoglutarate + Ornithine => L-Glutamate 5-semialdehyde + L-glutamate  (cytoplasm)
   Genes: E9S_RS01505

14. L-ProlineNADP+ 5-oxidoreductase, EC 1.5.1.2
   Nicotinamide adenine dinucleotide phosphate + L-proline <=> 1-Pyrroline-5-carboxylate + 2 proton + Nicotinamide adenine dinucleotide phosphate - reduced  (cytoplasm)
   Genes: WP_003657029.1 or E9S_RS07710

15. L-ProlineNAD+ 5-Oxidoreductase, EC 1.5.1.2, 1.5.99.8
   Nicotinamide adenine dinucleotide + L-proline => 1-Pyrroline-5-carboxylate + 2 proton + Nicotinamide adenine dinucleotide - reduced  (cytoplasm)
   Genes: E9S_RS07710 or WP_003657029.1

16. Proline Dehydrogenase, EC 1.5.-.-, 1.5.99.8
   Flavin adenine dinucleotide oxidized + L-proline => 1-Pyrroline-5-carboxylate + Flavin adenine dinucleotide reduced + proton  (cytoplasm)
   Genes: E9S_RS04720

17. Proline dehydrogenase (trans-4-Hydroxy-L-proline), EC 1.5.99.8
   trans-4-hydroxy-L-proline + Flavin adenine dinucleotide oxidized <=> L-1-Pyrroline-3-hydroxy-5-carboxylate + Flavin adenine dinucleotide reduced + proton  (cytoplasm)
   Genes: E9S_RS04720

Subsystem: Arginine and proline metabolism